Cardiolipin Biosynthesis CL(18:0/22:6(4Z,7Z,10Z,13Z,16Z,19Z)/20:3(11Z,14Z,17Z)/18:1(9Z)) (SMP0291172)

Organism: Mus musculus
Category: Metabolite Pathway / Metabolic

Reactions among these elements:
1. Dihydroxyacetone phosphate + NADH => Glycerol 3-phosphate + NAD; enzyme: Glycerol-3-phosphate dehydrogenase [NAD(+)], cytoplasmic (Gpd1)
2. LysoPA(18:0/0:0) + Docosahexaenoyl-CoA => PA(18:0/22:6(4Z,7Z,10Z,13Z,16Z,19Z)) + Coenzyme A; enzyme: 1-Acyl-sn-glycerol-3-phosphate acyltransferase epsilon (Agpat5)
3. Cytidine triphosphate + PA(18:0/22:6(4Z,7Z,10Z,13Z,16Z,19Z)) => Pyrophosphate + CDP-DG(18:0/22:6(4Z,7Z,10Z,13Z,16Z,19Z)); enzyme: Phosphatidate cytidylyltransferase 2 (Cds2)
4. CDP-DG(18:0/22:6(4Z,7Z,10Z,13Z,16Z,19Z)) + Glycerol 3-phosphate => PGP(18:0/22:6(4Z,7Z,10Z,13Z,16Z,19Z)) + Cytidine monophosphate; enzyme: CDP-diacylglycerol--glycerol-3-phosphate 3-phosphatidyltransferase, mitochondrial (Pgs1)

Proteins:
Glycerol-3-phosphate dehydrogenase [NAD(+)], cytoplasmic (Gpd1, P13707); Glycerol-3-phosphate dehydrogenase [NAD(+)], cytoplasmic (Gpd1, Q5DTS5); 1-Acyl-sn-glycerol-3-phosphate acyltransferase epsilon (Agpat5, Q9D1E8); 1-acyl-sn-glycerol-3-phosphate acyltransferase epsilon (Agpat5, Q8CGN6); Phosphatidate cytidylyltransferase 2 (Cds2, Q99L43); Phosphatidate cytidylyltransferase 2 (Cds2, Q6NSU1); CDP-diacylglycerol--glycerol-3-phosphate 3-phosphatidyltransferase, mitochondrial (Pgs1, Q8BHF7); CDP-diacylglycerol--glycerol-3-phosphate 3-phosphatidyltransferase, mitochondrial (Pgs1, Q8R4R7); Phosphatidylglycerophosphatase and protein-tyrosine phosphatase 1 (Ptpmt1, Q66GT5); Phosphatidylglycerophosphatase and protein-tyrosine phosphatase 1 (Ptpmt1, Q9D622); Glycerol-3-phosphate acyltransferase; Cardiolipin synthase

Genes in the diagram:
Gpam, Crls1

Metabolites:
CDP-DG(18:0/22:6(4Z,7Z,10Z,13Z,16Z,19Z)); Coenzyme A; Cytidine monophosphate; Cytidine triphosphate; Dihydroxyacetone phosphate; Docosahexaenoyl-CoA; Glycerol 3-phosphate; Heptadecanoyl-CoA; Hydrogen Ion; LysoPA(18:0/0:0); NAD; NADH; PA(18:0/22:6(4Z,7Z,10Z,13Z,16Z,19Z)); PG(16:0/16:0); PGP(18:0/22:6(4Z,7Z,10Z,13Z,16Z,19Z)); Phosphate; Pyrophosphate; Water

Description:
Cardiolipin (CL) is an important component of the inner mitochondrial membrane where it constitutes about 20% of the total lipid composition. It is essential for the optimal function of numerous enzymes that are involved in mitochondrial energy metabolism (Wikipedia). Cardiolipin biosynthesis occurs mainly in the mitochondria, but there also exists an alternative synthesis route for CDP-diacylglycerol that takes place in the endoplasmic reticulum. This second route may supplement this pathway. All membrane-localized enzymes are coloured dark green in the image. First, dihydroxyacetone phosphate (or glycerone phosphate) from glycolysis is used by the cytosolic enzyme glycerol-3-phosphate dehydrogenase [NAD(+)] to synthesize sn-glycerol 3-phosphate. Second, the mitochondrial outer membrane enzyme glycerol-3-phosphate acyltransferase esterifies an acyl-group to the sn-1 position of sn-glycerol 3-phosphate to form 1-acyl-sn-glycerol 3-phosphate (lysophosphatidic acid or LPA). Third, the enzyme 1-acyl-sn-glycerol-3-phosphate acyltransferase converts LPA into phosphatidic acid (PA or 1,2-diacyl-sn-glycerol 3-phosphate) by esterifying an acyl-group to the sn-2 position of the glycerol backbone. PA is then transferred to the inner mitochondrial membrane to continue cardiolipin synthesis. Fourth, magnesium-dependent phosphatidate cytidylyltransferase catalyzes the conversion of PA into CDP-diacylglycerol. Fifth, CDP-diacylglycerol--glycerol-3-phosphate 3-phosphatidyltransferase synthesizes phosphatidylglycerophosphate (PGP). Sixth, phosphatidylglycerophosphatase and protein-tyrosine phosphatase dephosphorylates PGP to form phosphatidylglycerol (PG). Last, cardiolipin synthase catalyzes the synthesis of cardiolipin by transferring a phosphatidyl group from a second CDP-diacylglycerol to PG. It requires a divalent metal cation cofactor.

References:
PMID 3027100, PMID 3755721, PMID 3015943, PMID 1721057, PMID 16682971, PMID 16141072